Pathway: Histidine metabolism - Francisella philomiragia O#319-029
KEGG pathway fpi00340
Organism: Francisella philomiragia O#319-029 (Prokaryotes > Bacteria > other Gammaproteobacteria > Francisella)
Derived from the reference map by orthology, which does not show that the pathway is active here.
Class: Metabolism > Amino acid metabolism

Histidine biosynthesis, PRPP => histidine (module M00026, complete in this genome)
1) 5-Phospho-alpha-D-ribose 1-diphosphate <=> 1-(5-Phospho-D-ribosyl)-ATP. 1-(5-Phospho-D-ribosyl)-ATP + Diphosphate <=> ATP + 5-Phospho-alpha-D-ribose 1-diphosphate (R01071, EC 2.4.2.17). Catalysed by ATP phosphoribosyltransferase: hisG (BF30_240).
2) 1-(5-Phospho-D-ribosyl)-ATP => Phosphoribosyl-AMP. 1-(5-Phospho-D-ribosyl)-ATP + H2O <=> Phosphoribosyl-AMP + Diphosphate (R04035, EC 3.6.1.31). Catalysed by phosphoribosyl-AMP cyclohydrolase / phosphoribosyl-ATP pyrophosphohydrolase: hisE (BF30_233).
3) Phosphoribosyl-AMP => 5-(5-Phospho-D-ribosylaminoformimino)-1-(5-phosphoribosyl)-imidazole-4-carboxamide. Phosphoribosyl-AMP + H2O <=> 5-(5-Phospho-D-ribosylaminoformimino)-1-(5-phosphoribosyl)-imidazole-4-carboxamide (R04037, EC 3.5.4.19). Catalysed by phosphoribosyl-AMP cyclohydrolase / phosphoribosyl-ATP pyrophosphohydrolase: hisE.
4) 5-(5-Phospho-D-ribosylaminoformimino)-1-(5-phosphoribosyl)-imidazole-4-carboxamide <=> N-(5'-Phospho-D-1'-ribulosylformimino)-5-amino-1-(5''-phospho-D-ribosyl)-4-imidazolecarboxamide (R04640, EC 5.3.1.16). Catalysed by phosphoribosylformimino-5-aminoimidazole carboxamide ribotide isomerase: hisA (BF30_235).
5) N-(5'-Phospho-D-1'-ribulosylformimino)-5-amino-1-(5''-phospho-D-ribosyl)-4-imidazolecarboxamide => D-erythro-1-(Imidazol-4-yl)glycerol 3-phosphate. N-(5'-Phospho-D-1'-ribulosylformimino)-5-amino-1-(5''-phospho-D-ribosyl)-4-imidazolecarboxamide + L-Glutamine <=> D-erythro-1-(Imidazol-4-yl)glycerol 3-phosphate + 1-(5'-Phosphoribosyl)-5-amino-4-imidazolecarboxamide + L-Glutamate (R04558, EC 4.3.2.10). Catalysed by imidazole glycerol-phosphate synthase subunit HisF: hisF (BF30_234); imidazole glycerol-phosphate synthase subunit HisH: hisH (BF30_236).
6) D-erythro-1-(Imidazol-4-yl)glycerol 3-phosphate => 3-(Imidazol-4-yl)-2-oxopropyl phosphate. D-erythro-1-(Imidazol-4-yl)glycerol 3-phosphate <=> 3-(Imidazol-4-yl)-2-oxopropyl phosphate + H2O (R03457, EC 4.2.1.19). Catalysed by imidazoleglycerol-phosphate dehydratase / histidinol-phosphatase: hisB (BF30_237).
7) 3-(Imidazol-4-yl)-2-oxopropyl phosphate <=> L-Histidinol phosphate. L-Histidinol phosphate + 2-Oxoglutarate <=> 3-(Imidazol-4-yl)-2-oxopropyl phosphate + L-Glutamate (R03243, EC 2.6.1.9). Catalysed by histidinol-phosphate aminotransferase: hisC (BF30_238).
8) L-Histidinol phosphate => L-Histidinol. L-Histidinol phosphate + H2O <=> L-Histidinol + Orthophosphate (R03013, EC 3.1.3.15). Catalysed by imidazoleglycerol-phosphate dehydratase / histidinol-phosphatase: hisB.
9) L-Histidinol => L-Histidinal. L-Histidinol + NAD+ <=> L-Histidinal + NADH + H+ (R03012, EC 1.1.1.23). Catalysed by histidinol dehydrogenase: hisD (BF30_239).
10) L-Histidinal => L-Histidine. L-Histidinal + H2O + NAD+ <=> L-Histidine + NADH + H+ (R01163, EC 1.1.1.23). Catalysed by histidinol dehydrogenase: hisD.

Modules complete in this genome
* Histidine biosynthesis, PRPP => histidine (M00026)
